A KEGG organism pathway
Organism: Serratia sp. FS14 (Prokaryotes > Bacteria > Enterobacteria > Serratia)
Genes are placed on KEGG's reference pathway by orthology. The organism may not use every step.

[Genes]
* L085_05225: undecaprenyl-phosphate alpha-N-acetylglucosaminyl 1-phosphate transferase [K02851; EC 2.7.8.33, 2.7.8.35]
* L085_14305: undecaprenyl-phosphate alpha-N-acetylglucosaminyl 1-phosphatetransferase [K02851; EC 2.7.8.33, 2.7.8.35]
* L085_05280: UDP-N-acetyl-D-mannosaminuronic acid transferase [K02852; EC 2.4.1.180]
* L085_05270: 4-alpha-L-fucosyltransferase [K12582; EC 2.4.1.325]
* hmsR (L085_11110): N-glycosyltransferase [K11936; EC 2.4.1.-]
* L085_11115: hemin storage system, HmsS protein [K11937]
* cysE (L085_04010): serine acetyltransferase [K00640; EC 2.3.1.30]
* L085_18655: transferase hexapeptide repeat containing protein [K00640; EC 2.3.1.30]

The pathway described above: Exopolysaccharide biosynthesis - Serratia sp. FS14
KEGG pathway serf00543
Class: Metabolism > Glycan biosynthesis and metabolism
